SRR9222086.asm1 (Gibbons-Lab/2021_microbiome_course_data): Glutathione metabolism
Organism: an organism or community that the file does not name
3 reactions and 2 genes.
The model file names no subsystems; reactions are grouped by the subsystem or pathway that their identifiers have in BiGG, VMH, KEGG or MetaCyc, so a group may be only a fragment of its pathway.

1. Glutathione peridoxase (GTHPi), EC 1.11.1.9
   2 Reduced glutathione + Hydrogen peroxide → Oxidized glutathione + 2 H2O  (cytosol)
   Genes: k141_235_83

2. Glutathione hydralase (periplasmic) (GTHRDH_syn), EC 3.4.19.13
   Reduced glutathione + H2O → Cys Gly + L-Glutamate  (cytosol)
   Genes: k141_52_5

3. 5-Oxoproline amidohydrolase (ATP-hydrolysing) (ir) (OPAH), EC 3.5.2.9
   5-Oxoproline + ATP + 2 H2O → ADP + L-Glutamate + H+ + Phosphate  (cytosol)